# Biosynthesis of secondary metabolites - Thermoanaerobacter pseudethanolicus (part 2 of 2)
KEGG pathway tpd01110
Organism: Thermoanaerobacter pseudethanolicus (Prokaryotes > Bacteria > Clostridia > Thermoanaerobacter)
The steps and any description are KEGG's general ones. This genome's genes are matched to them by orthology.

Further reactions
Malonyl-CoA <=> Dodecanoyl-[acyl-carrier protein]. Malonyl-CoA + Acetyl-CoA <=> Dodecanoyl-[acyl-carrier protein] (R11671). Catalysed by 3-oxoacyl-[acyl-carrier protein] reductase: Teth39_1287, Teth39_2190; [acyl-carrier-protein] S-malonyltransferase: Teth39_1288.
L-Aspartate <=> Oxaloacetate. L-Aspartate + 2-Oxoglutarate <=> Oxaloacetate + L-Glutamate (R00355, EC 2.6.1.1). Catalysed by aspartate aminotransferase: Teth39_1184.
Phosphoenolpyruvate + Glycerone <=> Pyruvate + Glycerone phosphate (R01012, EC 2.7.1.121). Catalysed by phosphoenolpyruvate---glycerone phosphotransferase subunit DhaK: Teth39_0542.
2,3-Bis-(O-geranylgeranyl)-sn-glycerol 1-phosphate <=> 2,3-Bis-(O-phytanyl)-sn-glycerol 1-phosphate. 2,3-Bis-(O-phytanyl)-sn-glycerol 1-phosphate + 8 NAD+ <=> 2,3-Bis-(O-geranylgeranyl)-sn-glycerol 1-phosphate + 8 NADH + 8 H+ (R10325, EC 1.3.1.101). Catalysed by digeranylgeranylglycerophospholipid reductase: Teth39_1995.
2,3-Bis-(O-geranylgeranyl)-sn-glycerol 1-phosphate <=> 2,3-Bis-(O-phytanyl)-sn-glycerol 1-phosphate. 2,3-Bis-(O-phytanyl)-sn-glycerol 1-phosphate + 8 NADP+ <=> 2,3-Bis-(O-geranylgeranyl)-sn-glycerol 1-phosphate + 8 NADPH + 8 H+ (R10326, EC 1.3.1.101). Catalysed by digeranylgeranylglycerophospholipid reductase: Teth39_1995.
2,3-Bis-(O-geranylgeranyl)-sn-glycerol 1-phosphate <=> 2,3-Bis-(O-phytanyl)-sn-glycerol 1-phosphate. 2,3-Bis-(O-phytanyl)-sn-glycerol 1-phosphate + Acceptor <=> 2,3-Bis-(O-geranylgeranyl)-sn-glycerol 1-phosphate + Reduced acceptor (R10331, EC 1.3.7.11). Catalysed by digeranylgeranylglycerophospholipid reductase: Teth39_1995.
Pyruvate <=> Phosphoenolpyruvate. ATP + Pyruvate <=> ADP + Phosphoenolpyruvate (R00200, EC 2.7.1.40). Catalysed by pyruvate kinase: Teth39_0684.
Pyruvate <=> Acetyl-CoA. Pyruvate + CoA + NAD+ <=> Acetyl-CoA + CO2 + NADH + H+ (R00209, EC 1.2.1.104). Catalysed by dihydrolipoyl dehydrogenase: Teth39_0785, Teth39_1986; pyruvate dehydrogenase E2 component (dihydrolipoyllysine-residue acetyltransferase): Teth39_0793.
Pyruvate <=> Acetyl-CoA. 2 Reduced ferredoxin + Acetyl-CoA + CO2 + 2 H+ <=> 2 Oxidized ferredoxin + Pyruvate + CoA (R01196, EC 1.2.7.1, 1.2.7.11). Catalysed by 2-oxoglutarate/2-oxoacid ferredoxin oxidoreductase subunit alpha: Teth39_0465, Teth39_1150; 2-oxoglutarate/2-oxoacid ferredoxin oxidoreductase subunit beta: Teth39_0466, Teth39_1151; pyruvate-ferredoxin/flavodoxin oxidoreductase: Teth39_0289, Teth39_1842.
L-Tyrosine <=> 3-(4-Hydroxyphenyl)pyruvate. L-Tyrosine + 2-Oxoglutarate <=> 3-(4-Hydroxyphenyl)pyruvate + L-Glutamate (R00734, EC 2.6.1.1, 2.6.1.9). Catalysed by aspartate aminotransferase: Teth39_1184; histidinol-phosphate aminotransferase: Teth39_0517.
Dimethylallyl diphosphate <=> tRNA containing 6-isopentenyladenosine. Dimethylallyl diphosphate + tRNA adenine <=> Diphosphate + tRNA containing 6-isopentenyladenosine (R01122, EC 2.5.1.75). Catalysed by tRNA dimethylallyltransferase: Teth39_1176.
Dimethylallyl diphosphate <=> 1-Hydroxy-2-methyl-2-butenyl 4-diphosphate. Dimethylallyl diphosphate + 2 Oxidized ferredoxin + H2O <=> 1-Hydroxy-2-methyl-2-butenyl 4-diphosphate + 2 Reduced ferredoxin + 2 H+ (R08210, EC 1.17.7.4). Catalysed by 4-hydroxy-3-methylbut-2-en-1-yl diphosphate reductase: Teth39_1169.
L-Valine <=> 3-Methyl-2-oxobutanoic acid. L-Valine + H2O + NAD+ <=> 3-Methyl-2-oxobutanoic acid + Ammonia + NADH + H+ (R01434, EC 1.4.1.9). Catalysed by leucine dehydrogenase: Teth39_0461.
L-Isoleucine <=> (S)-3-Methyl-2-oxopentanoic acid. L-Isoleucine + NAD+ + H2O <=> (S)-3-Methyl-2-oxopentanoic acid + Ammonia + NADH + H+ (R02196, EC 1.4.1.9). Catalysed by leucine dehydrogenase: Teth39_0461.
2-Oxoglutarate <=> Succinyl-CoA. 2 Reduced ferredoxin + Succinyl-CoA + CO2 + 2 H+ <=> 2 Oxidized ferredoxin + 2-Oxoglutarate + CoA (R01197, EC 1.2.7.11, 1.2.7.3). Catalysed by 2-oxoglutarate/2-oxoacid ferredoxin oxidoreductase subunit alpha: Teth39_0465, Teth39_1150; 2-oxoglutarate/2-oxoacid ferredoxin oxidoreductase subunit beta: Teth39_0466, Teth39_1151; 2-oxoglutarate ferredoxin oxidoreductase subunit delta: Teth39_0464, Teth39_1149; 2-oxoglutarate ferredoxin oxidoreductase subunit gamma: Teth39_0467, Teth39_1152.
2-Oxoglutarate <=> Succinyl-CoA. 2-Oxoglutarate + CoA + NAD+ <=> Succinyl-CoA + CO2 + NADH + H+ (R08549, EC 1.2.1.105). Catalysed by dihydrolipoyl dehydrogenase: Teth39_0785, Teth39_1986.
L-Glutamate <=> 2-Oxoglutarate. 2 L-Glutamate + NADP+ <=> L-Glutamine + 2-Oxoglutarate + NADPH + H+ (R00114, EC 1.4.1.13). Catalysed by glutamate synthase (NADPH) small chain: Teth39_0216, Teth39_1730.
L-Glutamate <=> L-Glutamyl 5-phosphate. ATP + L-Glutamate <=> ADP + L-Glutamyl 5-phosphate (R00239, EC 2.7.2.11). Catalysed by glutamate 5-kinase: Teth39_1082.
L-Glutamate <=> N-Acetyl-L-glutamate. Acetyl-CoA + L-Glutamate <=> CoA + N-Acetyl-L-glutamate (R00259, EC 2.3.1.1). Catalysed by glutamate N-acetyltransferase / amino-acid N-acetyltransferase: Teth39_0224.
N-Acetyl-L-glutamate <=> N-Acetyl-L-glutamate 5-phosphate. ATP + N-Acetyl-L-glutamate <=> ADP + N-Acetyl-L-glutamate 5-phosphate (R02649, EC 2.7.2.8). Catalysed by acetylglutamate kinase: Teth39_0225.
3-Phospho-D-glycerate <=> 3-Phospho-D-glyceroyl phosphate. ATP + 3-Phospho-D-glycerate <=> ADP + 3-Phospho-D-glyceroyl phosphate (R01512, EC 2.7.2.3). Catalysed by phosphoglycerate kinase: Teth39_0732.
3-Phospho-D-glycerate <=> 3-Phosphonooxypyruvate. 3-Phospho-D-glycerate + NAD+ <=> 3-Phosphonooxypyruvate + NADH + H+ (R01513, EC 1.1.1.95). Catalysed by D-3-phosphoglycerate dehydrogenase / 2-oxoglutarate reductase: Teth39_0145, Teth39_1970, Teth39_2078.
L-Serine <=> Pyruvate. L-Serine <=> Pyruvate + Ammonia (R00220, EC 4.3.1.17). Catalysed by L-serine dehydratase: Teth39_0979, Teth39_0980.
L-Serine <=> O-Phospho-L-serine. O-Phospho-L-serine + H2O <=> L-Serine + Orthophosphate (R00582, EC 3.1.3.3). Catalysed by phosphoserine phosphatase: Teth39_1163.
L-Homocysteine <=> L-Methionine. 5-Methyltetrahydrofolate + L-Homocysteine <=> Tetrahydrofolate + L-Methionine (R00946, EC 2.1.1.13). Catalysed by 5-methyltetrahydrofolate--homocysteine methyltransferase: Teth39_0697.
2-(2'-Methylthio)ethylmalic acid <=> 3-(2'-Methylthio)ethylmalic acid (R08620, EC 4.2.1.170). Catalysed by 3-isopropylmalate/(R)-2-methylmalate dehydratase large subunit: Teth39_0016.
2-Oxo-5-methylthiopentanoic acid <=> Homomethionine. 2-Oxo-5-methylthiopentanoic acid + L-Amino acid <=> Homomethionine + 2-Oxo acid (R08622, EC 2.6.1.-). Catalysed by branched-chain amino acid aminotransferase: Teth39_1413.
2-Phospho-D-glycerate <=> Phosphoenolpyruvate. 2-Phospho-D-glycerate <=> Phosphoenolpyruvate + H2O (R00658, EC 4.2.1.11). Catalysed by enolase 1/2/3: Teth39_0735.
2-Phospho-D-glycerate <=> 3-Phospho-D-glycerate (R01518, EC 5.4.2.11, 5.4.2.12). Catalysed by 2,3-bisphosphoglycerate-dependent phosphoglycerate mutase: Teth39_0233; 2,3-bisphosphoglycerate-independent phosphoglycerate mutase: Teth39_0734.
Ammonia <=> Carbamoyl phosphate. ATP + Ammonia + HCO3- <=> ADP + Carbamoyl phosphate + H2O (R00150, EC 2.7.2.2). Catalysed by carbamate kinase: Teth39_1747.
Ammonia <=> L-Glutamine. L-Glutamine + H2O <=> L-Glutamate + Ammonia (R00256, EC 3.5.1.2, 6.3.5.5). Catalysed by carbamoyl-phosphate synthase large subunit: Teth39_0228; carbamoyl-phosphate synthase small subunit: Teth39_0227; phosphoribosylformylglycinamidine synthase subunit PurQ / glutaminase: Teth39_1714.
L-Proline <=> (S)-1-Pyrroline-5-carboxylate. L-Proline + NAD+ <=> (S)-1-Pyrroline-5-carboxylate + NADH + H+ (R01248, EC 1.5.1.2). Catalysed by pyrroline-5-carboxylate reductase: Teth39_1178.
L-Proline <=> (S)-1-Pyrroline-5-carboxylate. L-Proline + NADP+ <=> (S)-1-Pyrroline-5-carboxylate + NADPH + H+ (R01251, EC 1.5.1.2). Catalysed by pyrroline-5-carboxylate reductase: Teth39_1178.
ATP + Glycerol <=> ADP + sn-Glycerol 3-phosphate (R00847, EC 2.7.1.30). Catalysed by glycerol kinase: Teth39_0536.
Phosphatidate <=> CDP-diacylglycerol. CTP + Phosphatidate <=> Diphosphate + CDP-diacylglycerol (R01799, EC 2.7.7.41). Catalysed by phosphatidate cytidylyltransferase: Teth39_1219.
Phosphatidate <=> 1-Acyl-sn-glycerol 3-phosphate. Phosphatidate + CoA <=> 1-Acyl-sn-glycerol 3-phosphate + Acyl-CoA (R02241, EC 2.3.1.51). Catalysed by 1-acyl-sn-glycerol-3-phosphate acyltransferase: Teth39_0470, Teth39_1168.
1,2-Diacyl-sn-glycerol <=> Phosphatidate. ATP + 1,2-Diacyl-sn-glycerol <=> ADP + Phosphatidate (R02240, EC 2.7.1.107). Catalysed by diacylglycerol kinase (ATP): Teth39_1366.
ADP <=> ATP. ATP + NDP <=> ADP + Nucleoside triphosphate (R00331, EC 2.7.4.6). Catalysed by nucleoside-diphosphate kinase: Teth39_1547.
L-Glutamate 5-semialdehyde <=> L-Glutamyl 5-phosphate. L-Glutamate 5-semialdehyde + Orthophosphate + NADP+ <=> L-Glutamyl 5-phosphate + NADPH + H+ (R03313, EC 1.2.1.41). Catalysed by glutamate-5-semialdehyde dehydrogenase: Teth39_1083.
N-Acetyl-L-glutamate 5-semialdehyde <=> N-Acetyl-L-glutamate 5-phosphate. N-Acetyl-L-glutamate 5-semialdehyde + Orthophosphate + NADP+ <=> N-Acetyl-L-glutamate 5-phosphate + NADPH + H+ (R03443, EC 1.2.1.38). Catalysed by N-acetyl-gamma-glutamyl-phosphate reductase: Teth39_0223.
S-Adenosylmethioninamine + Putrescine <=> Spermidine. S-Adenosylmethioninamine + Putrescine <=> 5'-Methylthioadenosine + Spermidine (R01920, EC 2.5.1.16). Catalysed by spermidine synthase: Teth39_1143.
sn-Glycerol 3-phosphate <=> Glycerone phosphate. sn-Glycerol 3-phosphate + NAD+ <=> Glycerone phosphate + NADH + H+ (R00842, EC 1.1.1.94). Catalysed by glycerol-3-phosphate dehydrogenase (NAD(P)+): Teth39_0841.
sn-Glycerol 3-phosphate <=> Glycerone phosphate. sn-Glycerol 3-phosphate + NADP+ <=> Glycerone phosphate + NADPH + H+ (R00844, EC 1.1.1.94). Catalysed by glycerol-3-phosphate dehydrogenase (NAD(P)+): Teth39_0841.
sn-Glycerol 3-phosphate <=> Glycerone phosphate. sn-Glycerol 3-phosphate + FAD <=> Glycerone phosphate + FADH2 (R00848, EC 1.1.5.3). Catalysed by glycerol-3-phosphate dehydrogenase: Teth39_0537.
sn-Glycerol 3-phosphate <=> 1-Acyl-sn-glycerol 3-phosphate. Acyl phosphate + sn-Glycerol 3-phosphate <=> 1-Acyl-sn-glycerol 3-phosphate + Orthophosphate (R12241, EC 2.3.1.275). Catalysed by acyl phosphate:glycerol-3-phosphate acyltransferase: Teth39_0708, Teth39_0840.
D-Ribulose 5-phosphate <=> D-Xylulose 5-phosphate (R01529, EC 5.1.3.1). Catalysed by ribulose-phosphate 3-epimerase: Teth39_1311.
D-Fructose 6-phosphate <=> D-Fructose 1,6-bisphosphate. ATP + D-Fructose 6-phosphate <=> ADP + D-Fructose 1,6-bisphosphate (R00756, EC 2.7.1.11). Catalysed by 6-phosphofructokinase 1: Teth39_0683; ATP-dependent phosphofructokinase / diphosphate-dependent phosphofructokinase: Teth39_0494.
D-Fructose 1,6-bisphosphate <=> Glycerone phosphate + D-Glyceraldehyde 3-phosphate (R01068, EC 4.1.2.13). Catalysed by fructose 1,6-bisphosphate aldolase/phosphatase: Teth39_1992; fructose-bisphosphate aldolase, class II: Teth39_2115.
D-Glyceraldehyde 3-phosphate <=> Glycerone phosphate (R01015, EC 5.3.1.1). Catalysed by triosephosphate isomerase (TIM): Teth39_0733.
D-Glyceraldehyde 3-phosphate <=> 3-Phospho-D-glyceroyl phosphate. D-Glyceraldehyde 3-phosphate + Orthophosphate + NAD+ <=> 3-Phospho-D-glyceroyl phosphate + NADH + H+ (R01061, EC 1.2.1.12). Catalysed by glyceraldehyde 3-phosphate dehydrogenase (phosphorylating): Teth39_0731.
D-Glyceraldehyde 3-phosphate + D-Fructose 6-phosphate <=> D-Erythrose 4-phosphate + D-Xylulose 5-phosphate. D-Fructose 6-phosphate + D-Glyceraldehyde 3-phosphate <=> D-Erythrose 4-phosphate + D-Xylulose 5-phosphate (R01067, EC 2.2.1.1). Catalysed by transketolase: Teth39_0491, Teth39_0492.
D-Glyceraldehyde 3-phosphate + Sedoheptulose 7-phosphate <=> D-Xylulose 5-phosphate + D-Ribose 5-phosphate. Sedoheptulose 7-phosphate + D-Glyceraldehyde 3-phosphate <=> D-Ribose 5-phosphate + D-Xylulose 5-phosphate (R01641, EC 2.2.1.1). Catalysed by transketolase: Teth39_0491, Teth39_0492.
D-Ribose 5-phosphate <=> 5-Phospho-alpha-D-ribose 1-diphosphate. ATP + D-Ribose 5-phosphate <=> AMP + 5-Phospho-alpha-D-ribose 1-diphosphate (R01049, EC 2.7.6.1). Catalysed by ribose-phosphate pyrophosphokinase: Teth39_0162.
D-Ribose 5-phosphate <=> D-Ribulose 5-phosphate (R01056, EC 5.3.1.6). Catalysed by ribose 5-phosphate isomerase B: Teth39_2105.
D-Glyceraldehyde 3-phosphate + Sedoheptulose 7-phosphate <=> D-Erythrose 4-phosphate + D-Fructose 6-phosphate. Sedoheptulose 7-phosphate + D-Glyceraldehyde 3-phosphate <=> D-Erythrose 4-phosphate + D-Fructose 6-phosphate (R08575, EC 2.2.1.2). Catalysed by transaldolase: Teth39_0621.
D-Fructose 6-phosphate <=> D-Fructose 1,6-bisphosphate. D-Fructose 1,6-bisphosphate + H2O <=> D-Fructose 6-phosphate + Orthophosphate (R00762, EC 3.1.3.11). Catalysed by fructose 1,6-bisphosphate aldolase/phosphatase: Teth39_1992.
D-Fructose 6-phosphate <=> D-Fructose 1,6-bisphosphate. Diphosphate + D-Fructose 6-phosphate <=> Orthophosphate + D-Fructose 1,6-bisphosphate (R00764, EC 2.7.1.90). Catalysed by ATP-dependent phosphofructokinase / diphosphate-dependent phosphofructokinase: Teth39_0494.
2-Oxoadipate <=> Glutaryl-CoA. 2-Oxoadipate + CoA + NAD+ <=> Glutaryl-CoA + CO2 + NADH + H+ (R01933, EC 1.2.1.-). Catalysed by dihydrolipoyl dehydrogenase: Teth39_0785, Teth39_1986.
Indole <=> L-Tryptophan. L-Serine + Indole <=> L-Tryptophan + H2O (R00674, EC 4.2.1.20). Catalysed by tryptophan synthase alpha chain: Teth39_0894; tryptophan synthase beta chain: Teth39_0893.
S-Adenosyl-L-methionine <=> S-Adenosylmethioninamine. S-Adenosyl-L-methionine + H+ <=> S-Adenosylmethioninamine + CO2 (R00178, EC 4.1.1.50). Catalysed by S-adenosylmethionine decarboxylase: Teth39_1171.
L-Arginine <=> L-Citrulline. L-Arginine + H2O <=> L-Citrulline + Ammonia (R00552, EC 3.5.3.6). Catalysed by arginine deiminase: Teth39_1749, Teth39_2145.
L-Arginine <=> Agmatine. L-Arginine <=> Agmatine + CO2 (R00566, EC 4.1.1.19). Catalysed by arginine decarboxylase: Teth39_0996.
Agmatine <=> Putrescine. Agmatine + H2O <=> Putrescine + Urea (R01157, EC 3.5.3.11). Catalysed by agmatinase: Teth39_1144.
Prephenate <=> 3-(4-Hydroxyphenyl)pyruvate. Prephenate + NAD+ <=> 3-(4-Hydroxyphenyl)pyruvate + CO2 + NADH + H+ (R01728, EC 1.3.1.12). Catalysed by prephenate dehydrogenase: Teth39_0985.
Isocitrate <=> Oxalosuccinate. Isocitrate + NADP+ <=> Oxalosuccinate + NADPH + H+ (R01899, EC 1.1.1.42). Catalysed by isocitrate dehydrogenase: Teth39_1882.
Oxalosuccinate <=> 2-Oxoglutarate. Oxalosuccinate <=> 2-Oxoglutarate + CO2 (R00268, EC 1.1.1.42). Catalysed by isocitrate dehydrogenase: Teth39_1882.
(S)-Malate <=> Fumarate. (S)-Malate <=> Fumarate + H2O (R01082, EC 4.2.1.2). Catalysed by fumarate hydratase subunit alpha: Teth39_2171; fumarate hydratase subunit beta: Teth39_2170.
D-Glucose 1-phosphate <=> alpha-D-Glucose 6-phosphate (R00959, EC 5.4.2.2). Catalysed by phosphomannomutase / phosphoglucomutase: Teth39_1557.
alpha-D-Glucose 6-phosphate <=> beta-D-Glucose 6-phosphate (R02739, EC 5.3.1.9). Catalysed by glucose-6-phosphate isomerase: Teth39_0694.
beta-D-Glucose 6-phosphate <=> D-Glucono-1,5-lactone 6-phosphate. beta-D-Glucose 6-phosphate + NADP+ <=> D-Glucono-1,5-lactone 6-phosphate + NADPH + H+ (R02736, EC 1.1.1.363, 1.1.1.49). Catalysed by glucose-6-phosphate 1-dehydrogenase: Teth39_0976.
6-Phospho-D-gluconate <=> D-Ribulose 5-phosphate. 6-Phospho-D-gluconate + NADP+ <=> D-Ribulose 5-phosphate + CO2 + NADPH + H+ (R01528, EC 1.1.1.44). Catalysed by 6-phosphogluconate dehydrogenase: Teth39_0598, Teth39_0975, Teth39_2063.
6-Phospho-D-gluconate <=> D-Ribulose 5-phosphate. 6-Phospho-D-gluconate + NAD+ <=> D-Ribulose 5-phosphate + CO2 + NADH + H+ (R10221, EC 1.1.1.343). Catalysed by 6-phosphogluconate dehydrogenase: Teth39_0598, Teth39_0975, Teth39_2063.
beta-D-Glucose 6-phosphate <=> D-Glucono-1,5-lactone 6-phosphate. beta-D-Glucose 6-phosphate + NAD+ <=> D-Glucono-1,5-lactone 6-phosphate + NADH + H+ (R10907, EC 1.1.1.363). Catalysed by glucose-6-phosphate 1-dehydrogenase: Teth39_0976.
alpha-D-Glucose 6-phosphate <=> beta-D-Fructose 6-phosphate (R02740, EC 5.3.1.9). Catalysed by glucose-6-phosphate isomerase: Teth39_0694.
alpha-D-Glucose 6-phosphate <=> D-Fructose 6-phosphate (R13199, EC 5.3.1.9). Catalysed by glucose-6-phosphate isomerase: Teth39_0694.
D-Glucose 1-phosphate <=> D-Glucose 6-phosphate (R08639, EC 5.4.2.2). Catalysed by phosphomannomutase / phosphoglucomutase: Teth39_1557.
D-Glucose 6-phosphate <=> D-Glucose. ATP + D-Glucose <=> ADP + D-Glucose 6-phosphate (R00299, EC 2.7.1.2). Catalysed by glucokinase: Teth39_0578, Teth39_2154.
D-Gluconic acid <=> 6-Phospho-D-gluconate. ATP + D-Gluconic acid <=> ADP + 6-Phospho-D-gluconate (R01737, EC 2.7.1.12). Catalysed by gluconokinase: Teth39_0600.
D-Glucose 6-phosphate <=> D-Fructose 6-phosphate (R00771, EC 5.3.1.9). Catalysed by glucose-6-phosphate isomerase: Teth39_0694.
Starch <=> D-Glucose 1-phosphate. Starch + Orthophosphate <=> Amylose + D-Glucose 1-phosphate (R02111, EC 2.4.1.1). Catalysed by glycogen phosphorylase: Teth39_0695.
Starch <=> Maltose + Dextrin. Starch <=> Dextrin + Maltose (R02112, EC 3.2.1.133). Catalysed by cyclomaltodextrinase / maltogenic alpha-amylase / neopullulanase: Teth39_0676.
Maltodextrin <=> Maltose. Maltodextrin + H2O <=> Maltose (R11262, EC 3.2.1.133). Catalysed by cyclomaltodextrinase / maltogenic alpha-amylase / neopullulanase: Teth39_0676.
alpha,alpha-Trehalose <=> D-Glucose. alpha,alpha-Trehalose + Orthophosphate <=> D-Glucose + beta-D-Glucose 1-phosphate (R02727, EC 2.4.1.64). Catalysed by alpha,alpha-trehalose phosphorylase: Teth39_1512.
L-Homoserine <=> O-Succinyl-L-homoserine. Succinyl-CoA + L-Homoserine <=> CoA + O-Succinyl-L-homoserine (R01777, EC 2.3.1.46). Catalysed by homoserine O-acetyltransferase/O-succinyltransferase: Teth39_0502.
L-Threonine <=> Glycine. L-Threonine <=> Glycine + Acetaldehyde (R00751, EC 4.1.2.48). Catalysed by threonine aldolase: Teth39_2007.
Aminofructose 6-phosphate <=> Iminoerythrose 4-phosphate. Aminofructose 6-phosphate + D-Ribose 5-phosphate <=> Iminoerythrose 4-phosphate + Sedoheptulose 7-phosphate (R06590, EC 2.2.1.1). Catalysed by transketolase: Teth39_0491, Teth39_0492.
AMP <=> ADP. ATP + AMP <=> 2 ADP (R00127, EC 2.7.4.3). Catalysed by adenylate kinase: Teth39_0394.
IMP <=> 1-(5'-Phosphoribosyl)-5-formamido-4-imidazolecarboxamide. IMP + H2O <=> 1-(5'-Phosphoribosyl)-5-formamido-4-imidazolecarboxamide (R01127, EC 3.5.4.10). Catalysed by phosphoribosylaminoimidazolecarboxamide formyltransferase / IMP cyclohydrolase: Teth39_1709.
IMP <=> Xanthosine 5'-phosphate. IMP + NAD+ + H2O <=> Xanthosine 5'-phosphate + NADH + H+ (R01130, EC 1.1.1.205). Catalysed by IMP dehydrogenase: Teth39_1720.
Xanthosine 5'-phosphate <=> Xanthine. Xanthosine 5'-phosphate + Diphosphate <=> Xanthine + 5-Phospho-alpha-D-ribose 1-diphosphate (R02142, EC 2.4.2.8). Catalysed by hypoxanthine phosphoribosyltransferase: Teth39_0300.
Xanthosine 5'-phosphate <=> Xanthosine. Xanthosine 5'-phosphate + H2O <=> Xanthosine + Orthophosphate (R02719, EC 3.1.3.5). Catalysed by 5'/3'-nucleotidase: Teth39_1148; 2',3'-cyclic-nucleotide 2'-phosphodiesterase / 3'-nucleotidase / 5'-nucleotidase: Teth39_1938.
Xanthosine <=> Xanthine. Xanthosine + Orthophosphate <=> Xanthine + alpha-D-Ribose 1-phosphate (R02297, EC 2.4.2.1). Catalysed by purine-nucleoside phosphorylase: Teth39_0743.
L-Asparagine <=> L-Aspartate. L-Asparagine + H2O <=> L-Aspartate + Ammonia (R00485, EC 3.5.1.1). Catalysed by L-asparaginase: Teth39_1372.
L-Asparagine <=> L-Aspartate. ATP + L-Aspartate + L-Glutamine + H2O <=> AMP + Diphosphate + L-Asparagine + L-Glutamate (R00578, EC 6.3.5.4). Catalysed by asparagine synthase (glutamine-hydrolysing): Teth39_1423, Teth39_1774.
(S)-Lactate <=> Pyruvate. (S)-Lactate + NAD+ <=> Pyruvate + NADH + H+ (R00703, EC 1.1.1.27). Catalysed by L-lactate dehydrogenase: Teth39_1997.
Ethanol <=> Acetaldehyde. Ethanol + NAD+ <=> Acetaldehyde + NADH + H+ (R00754, EC 1.1.1.1). Catalysed by acetaldehyde dehydrogenase / alcohol dehydrogenase: Teth39_0206.
5-Phosphoribosylamine <=> 5-Phospho-alpha-D-ribose 1-diphosphate. 5-Phosphoribosylamine + Diphosphate + L-Glutamate <=> L-Glutamine + 5-Phospho-alpha-D-ribose 1-diphosphate + H2O (R01072, EC 2.4.2.14). Catalysed by amidophosphoribosyltransferase: Teth39_1712.
L-Leucine <=> 4-Methyl-2-oxopentanoate. L-Leucine + H2O + NAD+ <=> 4-Methyl-2-oxopentanoate + Ammonia + NADH + H+ (R01088, EC 1.4.1.9). Catalysed by leucine dehydrogenase: Teth39_0461.
L-Leucine <=> 4-Methyl-2-oxopentanoate. L-Leucine + 2-Oxoglutarate <=> 4-Methyl-2-oxopentanoate + L-Glutamate (R01090, EC 2.6.1.42). Catalysed by branched-chain amino acid aminotransferase: Teth39_1413.
beta-D-Glucose <=> beta-D-Glucose 6-phosphate. ATP + beta-D-Glucose <=> ADP + beta-D-Glucose 6-phosphate (R01600, EC 2.7.1.2). Catalysed by glucokinase: Teth39_0578, Teth39_2154.
Apo-[acyl-carrier protein] <=> Acyl-carrier protein. CoA + Apo-[acyl-carrier protein] <=> Adenosine 3',5'-bisphosphate + Acyl-carrier protein (R01625, EC 2.7.8.7). Catalysed by holo-[acyl-carrier protein] synthase: Teth39_0484.
alpha-D-Glucose <=> alpha-D-Glucose 6-phosphate. ATP + alpha-D-Glucose <=> ADP + alpha-D-Glucose 6-phosphate (R01786, EC 2.7.1.2). Catalysed by glucokinase: Teth39_0578, Teth39_2154.
N-Acetylornithine <=> N-Acetyl-L-glutamate 5-semialdehyde. N-Acetylornithine + 2-Oxoglutarate <=> N-Acetyl-L-glutamate 5-semialdehyde + L-Glutamate (R02283, EC 2.6.1.11). Catalysed by acetylornithine/N-succinyldiaminopimelate aminotransferase: Teth39_0226.
Prunasin <=> Mandelonitrile. Prunasin + H2O <=> Mandelonitrile + D-Glucose (R02558, EC 3.2.1.21). Catalysed by beta-glucosidase: Teth39_1927, Teth39_2054.
Prunasin <=> Amygdalin. Prunasin + D-Glucose <=> Amygdalin + H2O (R02985, EC 3.2.1.21). Catalysed by beta-glucosidase: Teth39_1927, Teth39_2054.
5-Phosphoribosylamine <=> 5'-Phosphoribosylglycinamide. ATP + 5-Phosphoribosylamine + Glycine <=> ADP + Orthophosphate + 5'-Phosphoribosylglycinamide (R04144, EC 6.3.4.13). Catalysed by phosphoribosylamine---glycine ligase: Teth39_1708.
5'-Phosphoribosylglycinamide <=> 5'-Phosphoribosyl-N-formylglycinamide. 10-Formyltetrahydrofolate + 5'-Phosphoribosylglycinamide <=> Tetrahydrofolate + 5'-Phosphoribosyl-N-formylglycinamide (R04325, EC 2.1.2.2). Catalysed by phosphoribosylglycinamide formyltransferase 1: Teth39_1710.
5'-Phosphoribosyl-N-formylglycinamide <=> 2-(Formamido)-N1-(5'-phosphoribosyl)acetamidine. ATP + 5'-Phosphoribosyl-N-formylglycinamide + L-Glutamine + H2O <=> ADP + Orthophosphate + 2-(Formamido)-N1-(5'-phosphoribosyl)acetamidine + L-Glutamate (R04463, EC 6.3.5.3). Catalysed by phosphoribosylformylglycinamidine synthase subunit PurS: Teth39_1715; phosphoribosylformylglycinamidine synthase subunit PurQ / glutaminase: Teth39_1714; phosphoribosylformylglycinamidine synthase subunit PurL: Teth39_1713.
2-(Formamido)-N1-(5'-phosphoribosyl)acetamidine <=> Aminoimidazole ribotide. ATP + 2-(Formamido)-N1-(5'-phosphoribosyl)acetamidine <=> ADP + Orthophosphate + Aminoimidazole ribotide (R04208, EC 6.3.3.1). Catalysed by phosphoribosylformylglycinamidine cyclo-ligase: Teth39_1711.
Aminoimidazole ribotide <=> 5-Carboxyamino-1-(5-phospho-D-ribosyl)imidazole. ATP + Aminoimidazole ribotide + HCO3- <=> ADP + Orthophosphate + 5-Carboxyamino-1-(5-phospho-D-ribosyl)imidazole (R07404, EC 6.3.4.18). Catalysed by 5-(carboxyamino)imidazole ribonucleotide synthase: Teth39_1803.
5-Carboxyamino-1-(5-phospho-D-ribosyl)imidazole <=> 1-(5-Phospho-D-ribosyl)-5-amino-4-imidazolecarboxylate (R07405, EC 5.4.99.18). Catalysed by 5-(carboxyamino)imidazole ribonucleotide mutase: Teth39_1717, Teth39_1802.
1-(5-Phospho-D-ribosyl)-5-amino-4-imidazolecarboxylate <=> 1-(5'-Phosphoribosyl)-5-amino-4-(N-succinocarboxamide)-imidazole. ATP + 1-(5-Phospho-D-ribosyl)-5-amino-4-imidazolecarboxylate + L-Aspartate <=> ADP + Orthophosphate + 1-(5'-Phosphoribosyl)-5-amino-4-(N-succinocarboxamide)-imidazole (R04591, EC 6.3.2.6). Catalysed by phosphoribosylaminoimidazole-succinocarboxamide synthase: Teth39_1716.
1-(5'-Phosphoribosyl)-5-amino-4-(N-succinocarboxamide)-imidazole <=> 1-(5'-Phosphoribosyl)-5-amino-4-imidazolecarboxamide. 1-(5'-Phosphoribosyl)-5-amino-4-(N-succinocarboxamide)-imidazole <=> Fumarate + 1-(5'-Phosphoribosyl)-5-amino-4-imidazolecarboxamide (R04559, EC 4.3.2.2). Catalysed by adenylosuccinate lyase: Teth39_1183.
1-(5'-Phosphoribosyl)-5-amino-4-imidazolecarboxamide <=> 1-(5'-Phosphoribosyl)-5-formamido-4-imidazolecarboxamide. 10-Formyltetrahydrofolate + 1-(5'-Phosphoribosyl)-5-amino-4-imidazolecarboxamide <=> Tetrahydrofolate + 1-(5'-Phosphoribosyl)-5-formamido-4-imidazolecarboxamide (R04560, EC 2.1.2.3). Catalysed by phosphoribosylaminoimidazolecarboxamide formyltransferase / IMP cyclohydrolase: Teth39_1709.
UDP-glucose <=> D-Glucose 1-phosphate. UTP + D-Glucose 1-phosphate <=> Diphosphate + UDP-glucose (R00289, EC 2.7.7.9). Catalysed by UTP--glucose-1-phosphate uridylyltransferase: Teth39_1556.
D-Fructose <=> D-Fructose 6-phosphate. ATP + D-Fructose <=> ADP + D-Fructose 6-phosphate (R00760, EC 2.7.1.4). Catalysed by fructokinase: Teth39_0632.
Sucrose <=> D-Fructose. Sucrose + H2O <=> D-Fructose + D-Glucose (R00801, EC 3.2.1.20, 3.2.1.26). Catalysed by alpha-glucosidase: Teth39_0006; beta-fructofuranosidase: Teth39_0628.
Enzyme N6-(dihydrolipoyl)lysine + NAD+ <=> Enzyme N6-(lipoyl)lysine + NADH + H+ (R07618, EC 1.8.1.4). Catalysed by dihydrolipoyl dehydrogenase: Teth39_0785, Teth39_1986.
Sinigrin-6-phosphate + H2O <=> Allyl isothiocyanate + Sulfate + D-Glucose 6-phosphate (R13792, EC 3.2.1.86). Catalysed by 6-phospho-beta-glucosidase: Teth39_1943.

Other genes on the map
Teth39_1358: pyruvate, phosphate dikinase [K01006; EC 2.7.9.1]
Teth39_1291: fatty acid/phospholipid synthesis protein PlsX [K03621; EC 2.3.1.274]

Modules complete in this genome
Valine/isoleucine biosynthesis, pyruvate => valine / 2-oxobutanoate => isoleucine (M00019)
Cysteine biosynthesis, serine => cysteine (M00021)
Shikimate pathway, phosphoenolpyruvate + erythrose-4P => chorismate (M00022)
Tryptophan biosynthesis, chorismate => tryptophan (M00023)
Histidine biosynthesis, PRPP => histidine (M00026)
Threonine biosynthesis, aspartate => homoserine => threonine (M00018)
Leucine biosynthesis, 2-oxoisovalerate => 2-oxoisocaproate (M00432)
dTDP-L-Rha biosynthesis, Glc-1P => dTDP-L-Rha (M00793)
